1841133.4 (emmamglass/bacterialvaginosis_interactions): Cyanoamino acid metabolism
Organism: Gardnerella sp. 26-12
3 reactions and 2 genes.
The model file names no subsystems; reactions are grouped by the subsystem or pathway that their identifiers have in BiGG, VMH, KEGG or MetaCyc, so a group may be only a fragment of its pathway.
Identifiers like now:GBF35_11770 are KEGG genes, often of other species, which seem to stand in for this genome's matching genes.

- H2O + (R)-Prunasin <-> Mandelonitrile + ALPHA-D-GLUCOSE in the cytosol. (R)-Prunasin beta-D-glucohydrolase (EC 3.2.1.118), encoded by now:GBF35_11770 or noa:BKM31_32915.
- (R)-Prunasin + ALPHA-D-GLUCOSE <-> (R)-Amygdalin + H2O in the cytosol. amygdalin beta-glucosidase (EC 3.2.1.117), encoded by now:GBF35_11770 or noa:BKM31_32915.
- UDP-glucose + (R)-Prunasin <-> UDP + (R)-Amygdalin in the cytosol. rxn40387_c, no gene assigned.